Fructose and mannose metabolism in Ligilactobacillus salivarius
Subsystem of Lactobacillus salivarius strain KLW005 (Tjmoutinho/Lactobacillus), a genome-scale metabolic model of Ligilactobacillus salivarius. It holds 8 reactions and 11 genes.
The model file names no subsystems; reactions are grouped by the subsystem or pathway that their identifiers have in BiGG, VMH, KEGG or MetaCyc, so a group may be only a fragment of its pathway.

reaction | equation | compartment | EC | gene rule | PMID
D-sorbitol-6-phosphate:NAD 2-oxidoreductase | NAD + Sorbitol 6-phosphate <=> NADH + H+ + D-fructose-6-phosphate | cytosol | 1.1.1.140 | 1624_.SBML_DOT__peg_._311 or 1624_.SBML_DOT__peg_._311 | -
ATP:6-deoxy-L-galactose 1-phosphotransferase | ATP + L-Fucose <=> ADP + H+ + L-Fucose 1-phosphate | cytosol | 2.7.1.52 | 1624_.SBML_DOT__peg_._977 | -
ATP:D-fructose 1-phosphotransferase | ATP + D-Fructose <=> ADP + H+ + D-fructose-1-phosphate | cytosol | 2.7.1.3 | 1624_.SBML_DOT__peg_._1207 | -
ATP:D-fructose-1-phosphate 6-phosphotransferase | ATP + D-fructose-1-phosphate <=> ADP + H+ + D-fructose-1,6-bisphosphate | cytosol | 2.7.1.56 | 1624_.SBML_DOT__peg_._977 or 1624_.SBML_DOT__peg_._1626 | -
D-Fructose 1-phosphate D-glyceraldehyde-3-phosphate-lyase | D-fructose-1-phosphate <=> Glycerone-phosphate + D-Glyceraldehyde | cytosol | 4.1.2.13 | 1624_.SBML_DOT__peg_._789 | -
L-Rhamnulose-1-phosphate lactaldehyde-lyase | L-Rhamnulose 1-phosphate <=> Glycerone-phosphate + L-Lactaldehyde | cytosol | 4.1.2.19 | (1624_.SBML_DOT__peg_._295 or 1624_.SBML_DOT__peg_._296) or (1624_.SBML_DOT__peg_._1419 or 1624_.SBML_DOT__peg_._1865) | -
ATP:D-glyceraldehyde 3-phosphotransferase | ATP + D-Glyceraldehyde <=> ADP + H+ + Glyceraldehyde3-phosphate | cytosol | 2.7.1.28 | 1624_.SBML_DOT__peg_._1386 | -
D-Mannose 6-phosphate 1,6-phosphomutase | D-mannose-6-phosphate <=> D-Mannose1-phosphate | cytosol | 5.4.2.8 | 1624_.SBML_DOT__peg_._64 | -

Genes: 1624_.SBML_DOT__peg_._1386, 1624_.SBML_DOT__peg_._977, 1624_.SBML_DOT__peg_._1626, 1624_.SBML_DOT__peg_._311, 1624_.SBML_DOT__peg_._1207, 1624_.SBML_DOT__peg_._789, 1624_.SBML_DOT__peg_._295, 1624_.SBML_DOT__peg_._296, 1624_.SBML_DOT__peg_._1419, 1624_.SBML_DOT__peg_._1865, 1624_.SBML_DOT__peg_._64